A KEGG organism pathway
Organism: Sulfitobacter sp. PM12 (Prokaryotes > Bacteria > Alphaproteobacteria > Sulfitobacter)
The steps and any description are KEGG's general ones. This genome's genes are matched to them by orthology.
Only part of this genome's gene assignments is listed here.

## Reaction sequence 1
Step 1: Choline => Betaine aldehyde. Choline + Acceptor <=> Betaine aldehyde + Reduced acceptor (R01025, EC 1.1.99.1). Catalysed by choline dehydrogenase: betA (AADW22_06490).
Step 2: Betaine aldehyde => Betaine. Betaine aldehyde + NAD+ + H2O <=> Betaine + NADH + 2 H+ (R02565, EC 1.2.1.8). Catalysed by betaine-aldehyde dehydrogenase: betB (AADW22_06485). Alternatively: Betaine aldehyde + NADP+ + H2O <=> Betaine + NADPH + 2 H+ (R02566, EC 1.2.1.8). Catalysed by betaine-aldehyde dehydrogenase: betB.

## Reaction sequence 2 (genes listed for only part of it)
Step 1: Tetrahydrofolate <=> 5,10-Methylenetetrahydrofolate. 5,10-Methylenetetrahydrofolate + Glycine + H2O <=> Tetrahydrofolate + L-Serine (R00945, EC 2.1.2.1). Catalysed by glycine hydroxymethyltransferase: glyA (AADW22_13105).
Step 2: 5,10-Methylenetetrahydrofolate <=> 5,10-Methenyltetrahydrofolate. 5,10-Methylenetetrahydrofolate + NADP+ <=> 5,10-Methenyltetrahydrofolate + NADPH (R01220, EC 1.5.1.5). Catalysed by methylenetetrahydrofolate dehydrogenase (NADP+) / methenyltetrahydrofolate cyclohydrolase: folD (AADW22_04660).
Step 3: 5,10-Methenyltetrahydrofolate <=> 10-Formyltetrahydrofolate. 5,10-Methenyltetrahydrofolate + H2O <=> 10-Formyltetrahydrofolate + H+ (R01655, EC 3.5.4.9). Catalysed by methylenetetrahydrofolate dehydrogenase (NADP+) / methenyltetrahydrofolate cyclohydrolase: folD.
Step 4: 10-Formyltetrahydrofolate <=> Tetrahydrofolate. Reaction R00943.

## Reaction sequence 3 (genes listed for only part of it)
Step 1: L-Methionine => S-Adenosyl-L-methionine. Orthophosphate + Diphosphate + S-Adenosyl-L-methionine <=> ATP + L-Methionine + H2O (R00177, EC 2.5.1.6). Catalysed by S-adenosylmethionine synthetase: metK (AADW22_12815).
Step 2: S-Adenosyl-L-methionine => S-Adenosyl-L-homocysteine. S-Adenosyl-L-methionine + DNA cytosine <=> S-Adenosyl-L-homocysteine + 5-Methylcytosine in DNA (R04858, EC 2.1.1.37). Catalysed by DNA (cytosine-5)-methyltransferase 1: AADW22_17160.
Step 3: S-Adenosyl-L-homocysteine => L-Homocysteine. S-Adenosyl-L-homocysteine + H2O <=> Adenosine + L-Homocysteine (R00192, EC 3.13.2.1). Catalysed by adenosylhomocysteinase: ahcY (AADW22_01780).
Step 4: L-Serine + L-Homocysteine => L-Cystathionine. Reaction R01290.

## Further reactions
  Tetrahydrofolate <=> 5,10-Methylenetetrahydrofolate. [Protein]-S8-aminomethyldihydrolipoyllysine + Tetrahydrofolate <=> Dihydrolipoylprotein + 5,10-Methylenetetrahydrofolate + Ammonia (R04125, EC 2.1.2.10). Catalysed by glycine cleavage system T protein (aminomethyltransferase): gcvT (AADW22_03895).
  5,10-Methylenetetrahydrofolate <=> Tetrahydrofolate. 5,10-Methylenetetrahydrofolate + dUMP + NADPH + H+ <=> Tetrahydrofolate + dTMP + NADP+ (R06613, EC 2.1.1.148). Catalysed by thymidylate synthase (FAD): thyX (AADW22_06725).
  5,10-Methenyltetrahydrofolate => Folinic acid. Folinic acid <=> 5,10-Methenyltetrahydrofolate + H2O (R02300, EC 2.1.2.10). Catalysed by glycine cleavage system T protein (aminomethyltransferase): gcvT.
  5,10-Methenyltetrahydrofolate => Tetrahydrofolate. 5'-Phosphoribosylglycinamide + 5,10-Methenyltetrahydrofolate + H2O <=> 5'-Phosphoribosyl-N-formylglycinamide + Tetrahydrofolate (R04326, EC 2.1.2.2). Catalysed by phosphoribosylglycinamide formyltransferase 1: purN (AADW22_10445).
  10-Formyltetrahydrofolate => Tetrahydrofolate. 10-Formyltetrahydrofolate + H2O <=> Formate + Tetrahydrofolate (R00944, EC 3.5.1.10). Catalysed by formyltetrahydrofolate deformylase: purU (AADW22_03275).
  10-Formyltetrahydrofolate <=> Tetrahydrofolate. 10-Formyltetrahydrofolate + 5'-Phosphoribosylglycinamide <=> Tetrahydrofolate + 5'-Phosphoribosyl-N-formylglycinamide (R04325, EC 2.1.2.2). Catalysed by phosphoribosylglycinamide formyltransferase 1: purN.
  10-Formyltetrahydrofolate <=> Tetrahydrofolate. 10-Formyltetrahydrofolate + 1-(5'-Phosphoribosyl)-5-amino-4-imidazolecarboxamide <=> Tetrahydrofolate + 1-(5'-Phosphoribosyl)-5-formamido-4-imidazolecarboxamide (R04560, EC 2.1.2.3). Catalysed by phosphoribosylaminoimidazolecarboxamide formyltransferase / IMP cyclohydrolase: purH (AADW22_00430).

## Other genes on the map
  gcvP (AADW22_03905): glycine cleavage system P protein (glycine dehydrogenase) [K00281; EC 1.4.4.2]
  gcvH (AADW22_03900): glycine cleavage system H protein [K02437]

The pathway described above: One carbon pool by folate - Sulfitobacter sp. PM12
KEGG pathway sulp00670
Class: Metabolism > Metabolism of cofactors and vitamins

## Modules complete in this genome
  Betaine biosynthesis, choline => betaine (M00555)
